Tropane, piperidine and pyridine alkaloid biosynthesis in Buchnera aphidicola subsp. Schizaphis graminum (strain Sg)
Subsystem of Path2Models BMID000000141333, a genome-scale metabolic model of Buchnera aphidicola subsp. Schizaphis graminum (strain Sg). It holds 2 reactions and 1 gene.
The model assigns no subsystems; reactions are grouped by the KEGG pathway of their KEGG reaction, so a group may be only a fragment of its pathway. Arrows are two-way because the pipeline did not curate directions.

- 2-oxoglutarate + L-phenylalanine <=> keto-phenylpyruvate + L-glutamate in the intracellular. L-Phenylalanine:2-oxoglutarate aminotransferase (EC 2.6.1.1, 2.6.1.24, 2.6.1.42, 2.6.1.5, 2.6.1.57, 2.6.1.58, 2.6.1.60, 2.6.1.7, 2.6.1.9), encoded by hisC.
- pyruvate + L-phenylalanine <=> keto-phenylpyruvate + L-alanine zwitterion in the intracellular. L-phenylalanine:pyruvate aminotransferase (EC 2.6.1.58), encoded by hisC.